D-Glutamine and D-glutamate metabolism in Lacticaseibacillus rhamnosus
Subsystem of Lactobacillus rhamnosus strain 979_LRHA (Tjmoutinho/Lactobacillus), a genome-scale metabolic model of Lacticaseibacillus rhamnosus. It holds 3 reactions and 3 genes.
The model file names no subsystems; reactions are grouped by the subsystem or pathway that their identifiers have in BiGG, VMH, KEGG or MetaCyc, so a group may be only a fragment of its pathway.

reaction | equation | compartment | EC | gene rule | PMID
rxn00193_c: glutamate racemase | L-Glutamate ⇌ D-Glutamate | cytosol | 5.1.1.3 | 47715__SBML_DOTsSBML_DOT__peg_._2426 or 47715__SBML_DOTsSBML_DOT__peg_._1911 | -
rxn02008_c: UDP-N-acetylmuramoyl-L-alanine:D-glutamate ligase(ADP-forming) | ATP + D-Glutamate + UDP-N-acetylmuramoyl-L-alanine → ADP + Phosphate + H+ + UDP-N-acetylmuramoyl-L-alanyl-D-glutamate | cytosol | 6.3.2.9 | 47715__SBML_DOTsSBML_DOT__peg_._837 | -
rxn02286_c: UDP-N-acetylmuramate:L-alanine ligase (ADP-forming) | ATP + L-Alanine + UDP-MurNAc → ADP + Phosphate + H+ + UDP-N-acetylmuramoyl-L-alanine | cytosol | 6.3.2.8 | - | -

Genes: 47715__SBML_DOTsSBML_DOT__peg_._837, 47715__SBML_DOTsSBML_DOT__peg_._2426, 47715__SBML_DOTsSBML_DOT__peg_._1911